Galactose metabolism in Klebsiella pneumoniae VAKPC276
Subsystem of AGORA2 Klebsiella pneumoniae VAKPC276, a genome-scale metabolic model of Klebsiella pneumoniae VAKPC276, version 2.01. It holds 15 reactions and 26 genes.
Reactions are grouped by the subsystem they have in other AGORA2 strains.

1. galactose-6-phosphate isomerase, EC 5.3.1.26
   6-Phospho-D-galactose ⇌ D-Tagatose 6-phosphate  (cytoplasm)
   Genes: HK39_RS22325 or WP_002888357.1

2. Galactitol-1-phosphate dehydrogenase, EC 1.1.1.251
   Galactitol 1-phosphate + NAD+ ⇌ H+ + NADH + D-Tagatose 6-phosphate  (cytoplasm)
   Genes: HK39_RS12945 or WP_002918123.1 or HK39_RS12945 or WP_002918123.1

3. galactonate dehydratase, EC 4.2.1.6
   D-Galactonate → 2-Dehydro-3-deoxy-D-galactonate + H2O  (cytoplasm)
   Genes: HK39_RS24415 or HK39_RS24415

4. 2-dehydro-3-deoxygalactonokinase, EC 2.7.1.58
   2-Dehydro-3-deoxy-D-galactonate + ATP → 2-Dehydro-3-deoxy-D-galactonate 6-phosphate + ADP + H+  (cytoplasm)
   Genes: HK39_RS24425 or HK39_RS11725

5. 2-dehydro-3-deoxy-6-phosphogalactonate aldolase, EC 4.1.2.21
   2-Dehydro-3-deoxy-D-galactonate 6-phosphate ⇌ Glyceraldehyde 3-phosphate + Pyruvate  (cytoplasm)
   Genes: HK39_RS11720 or HK39_RS24420 or HK39_RS14670

6. Tagatose-bisphosphate aldolase, EC 4.1.2.40
   D-Tagatose 1,6-biphosphate ⇌ Dihydroxyacetone phosphate + Glyceraldehyde 3-phosphate  (cytoplasm)
   Genes: HK39_RS20090

7. galactitol-1-phosphate:NAD+ oxidoreductase
   Galactitol 1-phosphate + NAD+ ⇌ L-Tagatose 6-phosphate + NADH  (cytoplasm)
   Genes: HK39_RS12945 or WP_002918123.1

8. 3-Ketolactose galactohydrolase
   3-Ketolactose + H2O ⇌ 3-Keto-beta-D-galactose + beta D-glucose  (cytoplasm)
   Genes: HK39_RS00250 or WP_002892001.1 or HK39_RS23845

9. b-galactosidase, EC 3.2.1.23
   H2O + Lactose → D-Galactose + D-glucose  (cytoplasm)
   Genes: HK39_RS23845 or HK39_RS00250 or WP_002892001.1 or HK39_RS23845 or HK39_RS00250 or WP_002892001.1

10. Galactokinase, EC 2.7.1.6
   ATP + D-Galactose → ADP + D-galactopyranose 1-phosphate + H+  (cytoplasm)
   Genes: HK39_RS10330 or WP_002895144.1

11. Galactose-1-Phosphate Uridylyltransferase, EC 2.7.7.10, 2.7.7.64
   D-galactopyranose 1-phosphate + H+ + UTP ⇌ Diphosphate + UDP-D-galactose(2-)  (cytoplasm)
   Genes: HK39_RS10325 or WP_002895147.1

12. UDPglucose 4-Epimerase, EC 5.1.3.2
   UDPglucose ⇌ UDP-D-galactose(2-)  (cytoplasm)
   Genes: WP_002895150.1 or HK39_RS10320

13. UDPglucose-Hexose-1-Phosphate Uridylyltransferase, EC 2.7.7.12
   D-galactopyranose 1-phosphate + UDPglucose ⇌ D-Glucose 1-phosphate + UDP-D-galactose(2-)  (cytoplasm)

14. UTP-Glucose-1-Phosphate Uridylyltransferase, EC 2.7.7.9
   D-Glucose 1-phosphate + H+ + UTP ⇌ Diphosphate + UDPglucose  (cytoplasm)
   Genes: HK39_RS07175 or HK39_RS06260 or WP_001055540.1 or WP_002910105.1

15. 1,4-Lactone hydroxyacylhydrolase
   1,4-Lactone + H2O ⇌ 4-Hydroxyacid + H+  (cytoplasm)
   Genes: WP_002889433.1 or WP_002910438.1

Genes: HK39_RS24425, HK39_RS11725, HK39_RS11720, HK39_RS24420, HK39_RS14670, HK39_RS22325, WP_002888357.1, HK39_RS24415, HK39_RS10330, WP_002895144.1, HK39_RS10325, WP_002895147.1, HK39_RS07175, HK39_RS06260, WP_001055540.1, WP_002910105.1, HK39_RS12945, WP_002918123.1, HK39_RS00250, WP_002892001.1, HK39_RS23845, WP_002889433.1, WP_002910438.1, HK39_RS20090, WP_002895150.1, HK39_RS10320